One subsystem of 1496.17314.PATRIC.KEGGprot.bhi (csbl/cdifficile_diet_interactions), a genome-scale metabolic model of an organism or community that the file does not name: 4 reactions and 6 genes.
The model file names no subsystems; reactions are grouped by the subsystem or pathway that their identifiers have in BiGG, VMH, KEGG or MetaCyc, so a group may be only a fragment of its pathway.
Identifiers like cdc:CD196_1175 are KEGG genes, often of other species, which seem to stand in for this genome's matching genes.

- H2O + 3-phosphoadenylylsulfate → Phosphate + APS in the cytosol. 3'-Phospho-5'-Adenylyl Sulfate 3'-Phosphohydrolase (EC 3.1.3.7), encoded by cdc:CD196_1175 or oho:Oweho_1258.
- Methyl sulfide + H2O + mql7 ⇌ DMSO + Menaquinol in the cytosol. dimethyl sulfide:menaquinone oxidoreductase (EC 1.8.5.3), encoded by loki:Lokiarch_16140 or vfi:VF_A0081.
- HCN + H2S2O3 ⇌ Thiocyanate + H+ + Sulfite in the cytosol. thiosulfate:cyanide sulfurtranserase (EC 2.8.1.1), encoded by cdf:CD630_15350.
- Alkanesulfonate + O2 + FMNH2 ⇌ H2O + FMN + Sulfite + RCHO in the cytosol. alkanesulfonate, reduced-FMN:oxygen oxidoreductase (EC 1.14.14.5), encoded by pam:PANA_1376.

Genes: cdc:CD196_1175, oho:Oweho_1258, loki:Lokiarch_16140, vfi:VF_A0081, cdf:CD630_15350, pam:PANA_1376

Subsystem: Sulfur metabolism